One subsystem of Path2Models BMID000000142335, a genome-scale metabolic model of Mycobacterium tuberculosis 7199-99: 1 reaction and 3 genes.
The model assigns no subsystems; reactions are grouped by the KEGG pathway of their KEGG reaction, so a group may be only a fragment of its pathway. Arrows are two-way because the pipeline did not curate directions.

reaction | equation | compartment | EC | gene rule | PMID
Acetyl-CoA:carbon-dioxide ligase (ADP-forming) | H(+) + malonyl-CoA(5-) + ADP + phosphate <-> acetyl-CoA(4-) + ATP + bicarbonate | intracellular | 6.4.1.2 | MT7199_0923 or MT7199_2532 or MT7199_3327 | -

Subsystem: Aflatoxin biosynthesis